Valine, leucine and isoleucine degradation in Falseniella ignava
Subsystem of 137730.8 (emmamglass/ProbioticsAndWomensHealth), a genome-scale metabolic model of Falseniella ignava. It holds 5 reactions and 3 genes.
The model file names no subsystems; reactions are grouped by the subsystem or pathway that their identifiers have in BiGG, VMH, KEGG or MetaCyc, so a group may be only a fragment of its pathway.
Gene identifiers with a prefix, such as dho:Dia5BBH33_02840, appear to be sequence matches in KEGG and can belong to other species.

1. (S)-Methylmalonate semialdehyde:NAD+ oxidoreductase (rxn32720_c), EC 1.2.1.3
   3-Oxo-2-methylpropanoate + H2O + NAD <=> Methylmalonate + NADH + 2 H+  (cytosol)
   Genes: dho:Dia5BBH33_02840

2. Isovaleryl-Coa Dehydrogenase (rxn27956_c), EC 1.3.8.4, 1.3.99.10, 1.3.99.3
   Isovaleryl-CoA + FAD <=> Dimethylacryloyl-CoA + FADH2  (cytosol)
   Genes: got:AXE85_05995

3. Enoyl-Coa Hydratase, 3-Hydroxyisovaleryl-Coa Forming (rxn35541_c), EC 4.2.1.17
   H2O + Dimethylacryloyl-CoA <=> 3-Hydroxyisovaleryl-CoA  (cytosol)
   Genes: dex:HWD60_13890

4. (S)-3-Hydroxyisobutyryl-CoA hydro-lyase (rxn02949_c), EC 4.2.1.17
   Methacrylyl-CoA + H2O <=> (S)-3-Hydroxyisobutyryl-CoA  (cytosol)
   Genes: dex:HWD60_13890

5. Unsaturated Acyl-Coa Hydratase (rxn37861_c), EC 4.2.1.17
   2-methyl-3-hydroxy-butyryl-CoA <=> Tiglyl-CoA + H2O  (cytosol)
   Genes: dex:HWD60_13890

Genes: dho:Dia5BBH33_02840, got:AXE85_05995, dex:HWD60_13890